One subsystem of Model Exported from COBRA Toolbox (beggi9/ElAA4), a genome-scale metabolic model of an organism or community that the file does not name: 4 reactions and 5 genes.

reaction | equation | compartment | EC | gene rule | PMID
Adenosylmethionine decarboxylase | H+ + S-Adenosyl-L-methionine -> CO2 + S-Adenosylmethioninamine | cytoplasm | 4.1.1.50 | COBRAProtein141 [BUE86_RS10625] | -
Spermidine synthase | Putrescine + S-Adenosylmethioninamine -> H+ + Spermidine + 5-Methylthioadenosine | cytoplasm | 2.5.1.16 | COBRAProtein267 [BUE86_RS10620] | -
Methylthioadenosine nucleosidase | H2O + 5-Methylthioadenosine -> Adenine + 5-Methylthio-D-ribose | cytoplasm | 3.2.2.9, 3.2.2.16 | COBRAProtein64 [BUE86_RS10465] | -
Ornithine Decarboxylase | H+ + Ornithine -> CO2 + Putrescine | cytoplasm | 4.1.1.17 | COBRAProtein1032 [BUE86_RS18270] or COBRAProtein1031 [BUE86_RS07975] | -

Genes: COBRAProtein141, COBRAProtein64, COBRAProtein1032, COBRAProtein1031, COBRAProtein267

Subsystem: Arginine and Proline Metabolism